# Metabolic pathways - Dickeya dadantii 3937 (part 3 of 9)
KEGG pathway ddd01100
Organism: Dickeya dadantii 3937 (Prokaryotes > Bacteria > Enterobacteria > Dickeya)
Genes are placed on KEGG's reference pathway by orthology. The organism may not use every step.

[Riboflavin biosynthesis, plants and bacteria, GTP => riboflavin/FMN/FAD (module M00125, complete in this genome)]
Step 4: 5-Amino-6-(5'-phospho-D-ribitylamino)uracil <=> 5-Amino-6-(1-D-ribitylamino)uracil. 5-Amino-6-(5'-phospho-D-ribitylamino)uracil + H2O <=> 5-Amino-6-(1-D-ribitylamino)uracil + Orthophosphate (R07280, EC 3.1.3.104). Catalysed by FMN hydrolase / 5-amino-6-(5-phospho-D-ribitylamino)uracil phosphatase: yigB (Dda3937_00300).
Step 5: New starting compound: D-Ribulose 5-phosphate <=> L-3,4-Dihydroxybutan-2-one 4-phosphate. D-Ribulose 5-phosphate <=> L-3,4-Dihydroxybutan-2-one 4-phosphate + Formate (R07281, EC 4.1.99.12). Catalysed by 3,4-dihydroxy 2-butanone 4-phosphate synthase: ribB (Dda3937_01433).
Step 6: 5-Amino-6-(1-D-ribitylamino)uracil + L-3,4-Dihydroxybutan-2-one 4-phosphate <=> 6,7-Dimethyl-8-(D-ribityl)lumazine. 5-Amino-6-(1-D-ribitylamino)uracil + L-3,4-Dihydroxybutan-2-one 4-phosphate <=> 6,7-Dimethyl-8-(D-ribityl)lumazine + 2 H2O + Orthophosphate (R04457, EC 2.5.1.78). Catalysed by 6,7-dimethyl-8-ribityllumazine synthase: ribE (Dda3937_01956).
Step 7: 6,7-Dimethyl-8-(D-ribityl)lumazine <=> Riboflavin. 2 6,7-Dimethyl-8-(D-ribityl)lumazine <=> Riboflavin + 5-Amino-6-(1-D-ribitylamino)uracil (R00066, EC 2.5.1.9). Catalysed by riboflavin synthase: ribC (Dda3937_04105).
Step 8: Riboflavin <=> FMN. ATP + Riboflavin <=> ADP + FMN (R00549, EC 2.7.1.26). Catalysed by riboflavin kinase / FMN adenylyltransferase: ribF (Dda3937_00380).
Step 9: FMN <=> FAD. ATP + FMN <=> Diphosphate + FAD (R00161, EC 2.7.7.2). Catalysed by riboflavin kinase / FMN adenylyltransferase: ribF.

[Menaquinone biosynthesis, chorismate (+ polyprenyl-PP) => menaquinol (module M00116, complete in this genome)]
Step 1: Chorismate <=> Isochorismate (R01717, EC 5.4.4.2). Catalysed by isochorismate synthase: cbsC (Dda3937_02434); menaquinone-specific isochorismate synthase: menF (Dda3937_01780).
Step 2: Isochorismate <=> 2-Succinyl-5-enolpyruvyl-6-hydroxy-3-cyclohexene-1-carboxylate. Isochorismate + 2-Oxoglutarate <=> 2-Succinyl-5-enolpyruvyl-6-hydroxy-3-cyclohexene-1-carboxylate + CO2 (R08165, EC 2.2.1.9). Catalysed by 2-succinyl-5-enolpyruvyl-6-hydroxy-3-cyclohexene-1-carboxylate synthase: menD (Dda3937_01781).
Step 3: 2-Succinyl-5-enolpyruvyl-6-hydroxy-3-cyclohexene-1-carboxylate <=> (1R,6R)-6-Hydroxy-2-succinylcyclohexa-2,4-diene-1-carboxylate. 2-Succinyl-5-enolpyruvyl-6-hydroxy-3-cyclohexene-1-carboxylate <=> (1R,6R)-6-Hydroxy-2-succinylcyclohexa-2,4-diene-1-carboxylate + Pyruvate (R08166, EC 4.2.99.20). Catalysed by 2-succinyl-6-hydroxy-2,4-cyclohexadiene-1-carboxylate synthase: yfbB (Dda3937_01782).
Step 4: (1R,6R)-6-Hydroxy-2-succinylcyclohexa-2,4-diene-1-carboxylate <=> 2-Succinylbenzoate. 2-Succinylbenzoate + H2O <=> (1R,6R)-6-Hydroxy-2-succinylcyclohexa-2,4-diene-1-carboxylate (R04031, EC 4.2.1.113). Catalysed by o-succinylbenzoate synthase: Dda3937_01215, menC (Dda3937_01784).
Step 5: 2-Succinylbenzoate <=> 2-Succinylbenzoyl-CoA. ATP + 2-Succinylbenzoate + CoA <=> AMP + Diphosphate + 2-Succinylbenzoyl-CoA (R04030, EC 6.2.1.26). Catalysed by o-succinylbenzoate---CoA ligase: menE (Dda3937_01785).
Step 6: 2-Succinylbenzoyl-CoA <=> 1,4-Dihydroxy-2-naphthoyl-CoA. 2-Succinylbenzoyl-CoA <=> 1,4-Dihydroxy-2-naphthoyl-CoA + H2O (R07263, EC 4.1.3.36). Catalysed by naphthoate synthase: menB (Dda3937_01783).
Step 7: 1,4-Dihydroxy-2-naphthoyl-CoA <=> 1,4-Dihydroxy-2-naphthoate. 1,4-Dihydroxy-2-naphthoyl-CoA + H2O <=> 1,4-Dihydroxy-2-naphthoate + CoA (R07262, EC 3.1.2.28). Catalysed by 1,4-dihydroxy-2-naphthoyl-CoA hydrolase: ydiI (Dda3937_00002), Dda3937_02430.
Step 8: 1,4-Dihydroxy-2-naphthoate + all-trans-Polyprenyl diphosphate <=> Demethylmenaquinol. all-trans-Polyprenyl diphosphate + 1,4-Dihydroxy-2-naphthoate <=> Demethylmenaquinol + Diphosphate + CO2 (R10757, EC 2.5.1.74). Catalysed by 1,4-dihydroxy-2-naphthoate polyprenyltransferase: menA (Dda3937_03881).
Step 9: Demethylmenaquinol <=> Menaquinol. Demethylmenaquinol + S-Adenosyl-L-methionine <=> Menaquinol + S-Adenosyl-L-homocysteine (R09736, EC 2.1.1.163). Catalysed by demethylmenaquinone methyltransferase / 2-methoxy-6-polyprenyl-1,4-benzoquinol methylase: ubiE (Dda3937_02062).

[Thiamine biosynthesis, prokaryotes, AIR (+ DXP/tyrosine) => TMP/TPP (module M00127, complete in this genome)]
Step 1: Sulfur-carrier protein <=> Adenylyl-[sulfur-carrier protein]. Sulfur-carrier protein + ATP <=> Adenylyl-[sulfur-carrier protein] + Diphosphate (R07459, EC 2.7.7.73). Catalysed by sulfur carrier protein ThiS adenylyltransferase: thiF (Dda3937_00233).
Step 2: Adenylyl-[sulfur-carrier protein] <=> Thiocarboxy-[sulfur-carrier protein]. [Enzyme]-S-sulfanylcysteine + Adenylyl-[sulfur-carrier protein] + Reduced acceptor <=> AMP + Thiocarboxy-[sulfur-carrier protein] + [Enzyme]-cysteine + Acceptor (R07461, EC 2.8.1.4). Catalysed by tRNA uracil 4-sulfurtransferase: thiI (Dda3937_01963).
Step 3: New starting compound: L-Tyrosine <=> Iminoglycine. L-Tyrosine + S-Adenosyl-L-methionine + Reduced acceptor <=> Iminoglycine + 4-Cresol + 5'-Deoxyadenosine + L-Methionine + Acceptor (R10246, EC 4.1.99.19). Catalysed by 2-iminoacetate synthase: thiH (Dda3937_00230).
Step 4: 1-Deoxy-D-xylulose 5-phosphate + Iminoglycine + Thiocarboxy-[sulfur-carrier protein] <=> 2-[(2R,5Z)-2-Carboxy-4-methylthiazol-5(2H)-ylidene]ethyl phosphate. 1-Deoxy-D-xylulose 5-phosphate + Iminoglycine + Thiocarboxy-[sulfur-carrier protein] <=> 2-[(2R,5Z)-2-Carboxy-4-methylthiazol-5(2H)-ylidene]ethyl phosphate + Sulfur-carrier protein + 2 H2O (R10247, EC 2.8.1.10). Catalysed by thiazole synthase: thiG (Dda3937_00231).
Step 5: 2-[(2R,5Z)-2-Carboxy-4-methylthiazol-5(2H)-ylidene]ethyl phosphate <=> 2-(2-Carboxy-4-methylthiazol-5-yl)ethyl phosphate. Reaction R09977. No gene is listed for this step.
Step 6: New starting compound: Aminoimidazole ribotide <=> 4-Amino-2-methyl-5-(phosphooxymethyl)pyrimidine. Aminoimidazole ribotide + S-Adenosyl-L-methionine <=> 4-Amino-2-methyl-5-(phosphooxymethyl)pyrimidine + 5'-Deoxyadenosine + L-Methionine + Formate + CO (R03472, EC 4.1.99.17). Catalysed by phosphomethylpyrimidine synthase: thiC (Dda3937_00235).
Step 7: 4-Amino-2-methyl-5-(phosphooxymethyl)pyrimidine <=> 4-Amino-5-hydroxymethyl-2-methylpyrimidine diphosphate. ATP + 4-Amino-2-methyl-5-(phosphooxymethyl)pyrimidine <=> ADP + 4-Amino-5-hydroxymethyl-2-methylpyrimidine diphosphate (R04509, EC 2.7.4.7). Catalysed by hydroxymethylpyrimidine/phosphomethylpyrimidine kinase: thiD (Dda3937_02807).
Step 8: 4-Amino-5-hydroxymethyl-2-methylpyrimidine diphosphate + 2-(2-Carboxy-4-methylthiazol-5-yl)ethyl phosphate <=> Thiamin monophosphate. 4-Amino-5-hydroxymethyl-2-methylpyrimidine diphosphate + 2-(2-Carboxy-4-methylthiazol-5-yl)ethyl phosphate <=> Thiamin monophosphate + Diphosphate + CO2 (R10712, EC 2.5.1.3). Catalysed by thiamine-phosphate pyrophosphorylase: thiE (Dda3937_00234).
Step 9: Thiamin monophosphate <=> Thiamin diphosphate. ATP + Thiamin monophosphate <=> ADP + Thiamin diphosphate (R00617, EC 2.7.4.16). Catalysed by thiamine-monophosphate kinase: thiL (Dda3937_01958).

[Deoxyribonucleotide biosynthesis, ADP/GDP/CDP/UDP => dATP/dGTP/dCTP/dUTP (module M00053, complete in this genome)]
Step 1: ADP <=> dADP. dADP + Thioredoxin disulfide + H2O <=> Thioredoxin + ADP (R02017, EC 1.17.4.1). Catalysed by ribonucleoside-diphosphate reductase alpha chain: nrdE (Dda3937_03977), nrdA (Dda3937_04165); ribonucleoside-diphosphate reductase beta chain: nrdF (Dda3937_03976), nrdB (Dda3937_04164).
Step 2: dADP <=> dATP. ATP + dADP <=> ADP + dATP (R01137, EC 2.7.4.6). Catalysed by nucleoside-diphosphate kinase: ndk (Dda3937_03701).
Step 3: New starting compound: GDP <=> dGDP. dGDP + Thioredoxin disulfide + H2O <=> GDP + Thioredoxin (R02019, EC 1.17.4.1). Catalysed by ribonucleoside-diphosphate reductase alpha chain: nrdE, nrdA; ribonucleoside-diphosphate reductase beta chain: nrdF, nrdB.
Step 4: dGDP <=> dGTP. ATP + dGDP <=> ADP + dGTP (R01857, EC 2.7.4.6). Catalysed by nucleoside-diphosphate kinase: ndk.
Step 5: New starting compound: CDP <=> dCDP. dCDP + Thioredoxin disulfide + H2O <=> Thioredoxin + CDP (R02024, EC 1.17.4.1). Catalysed by ribonucleoside-diphosphate reductase alpha chain: nrdE, nrdA; ribonucleoside-diphosphate reductase beta chain: nrdF, nrdB.
Step 6: dCDP <=> dCTP. ATP + dCDP <=> ADP + dCTP (R02326, EC 2.7.4.6). Catalysed by nucleoside-diphosphate kinase: ndk.
Step 7: New starting compound: UDP <=> dUDP. dUDP + Thioredoxin disulfide + H2O <=> Thioredoxin + UDP (R02018, EC 1.17.4.1). Catalysed by ribonucleoside-diphosphate reductase alpha chain: nrdE, nrdA; ribonucleoside-diphosphate reductase beta chain: nrdF, nrdB.
Step 8: dUDP <=> dUTP. ATP + dUDP <=> ADP + dUTP (R02331, EC 2.7.4.6). Catalysed by nucleoside-diphosphate kinase: ndk.

[Gluconeogenesis, oxaloacetate => fructose-6P (module M00003, complete in this genome)]
Step 1: Oxaloacetate <=> Phosphoenolpyruvate. ATP + Oxaloacetate <=> ADP + Phosphoenolpyruvate + CO2 (R00341, EC 4.1.1.49). Catalysed by phosphoenolpyruvate carboxykinase (ATP): pck (Dda3937_00356).
Step 2: Phosphoenolpyruvate <=> 2-Phospho-D-glycerate. Reaction R00658 (eno), as in step 9 of module M00001.
Step 3: 2-Phospho-D-glycerate <=> 3-Phospho-D-glycerate. Reaction R01518 (gpmA, ytjC), as in step 8 of module M00001.
Step 4: 3-Phospho-D-glycerate <=> 3-Phospho-D-glyceroyl phosphate. Reaction R01512 (pgk), as in step 7 of module M00001.
Step 5: 3-Phospho-D-glyceroyl phosphate <=> D-Glyceraldehyde 3-phosphate. Reaction R01061 (gapA), as in step 6 of module M00001.
Step 6: D-Glyceraldehyde 3-phosphate <=> Glycerone phosphate. Reaction R01015 (tpiA), as in step 5 of module M00001.
Step 7: Glycerone phosphate + D-Glyceraldehyde 3-phosphate <=> D-Fructose 1,6-bisphosphate. Reaction R01068 (fbaA), as in step 4 of module M00001.
Step 8: D-Fructose 1,6-bisphosphate <=> D-Fructose 6-phosphate. D-Fructose 1,6-bisphosphate + H2O <=> D-Fructose 6-phosphate + Orthophosphate (R00762, EC 3.1.3.11). Catalysed by fructose-1,6-bisphosphatase II: glpX (Dda3937_03875); fructose-1,6-bisphosphatase I: fbp (Dda3937_00427).

[Siroheme biosynthesis, glutamyl-tRNA => siroheme (module M00846, complete in this genome)]
Step 1: L-Glutamyl-tRNA(Glu) <=> (S)-4-Amino-5-oxopentanoate. Reaction R04109 (hemA), as in step 2 of module M00121.
Step 2: (S)-4-Amino-5-oxopentanoate <=> 5-Aminolevulinate. Reaction R02272 (hemL), as in step 3 of module M00121.
Step 3: 5-Aminolevulinate <=> Porphobilinogen. Reaction R00036 (Dda3937_02069), as in step 4 of module M00121.
Step 4: Porphobilinogen <=> Hydroxymethylbilane. Reaction R00084 (hemC), as in step 5 of module M00121.
Step 5: Hydroxymethylbilane <=> Uroporphyrinogen III. Reaction R03165 (hemD), as in step 6 of module M00121.
Step 6: Uroporphyrinogen III <=> Precorrin 2. 2 S-Adenosyl-L-methionine + Uroporphyrinogen III <=> 2 S-Adenosyl-L-homocysteine + Precorrin 2 (R03194, EC 2.1.1.107). Catalysed by uroporphyrin-III C-methyltransferase / precorrin-2 dehydrogenase / sirohydrochlorin ferrochelatase: cysG1 (Dda3937_00212); uroporphyrin-III C-methyltransferase: nirE (Dda3937_01850); uroporphyrin-III C-methyltransferase: hemX (Dda3937_00291).
Step 7: Precorrin 2 <=> Sirohydrochlorin. Precorrin 2 + NAD+ <=> Sirohydrochlorin + NADH + H+ (R03947, EC 1.3.1.76). Catalysed by uroporphyrin-III C-methyltransferase / precorrin-2 dehydrogenase / sirohydrochlorin ferrochelatase: cysG1.
Step 8: Sirohydrochlorin <=> Siroheme. Siroheme + 2 H+ <=> Fe2+ + Sirohydrochlorin (R02864, EC 4.99.1.4). Catalysed by uroporphyrin-III C-methyltransferase / precorrin-2 dehydrogenase / sirohydrochlorin ferrochelatase: cysG1.

[PreQ1 biosynthesis, GTP => 7-Aminomethyl-7-deazaguanine (module M00988, complete in this genome)]
Step 1: GTP <=> Formamidopyrimidine nucleoside triphosphate. Reaction R00428 (folE), as in step 1 of module M00126.
Step 2: Formamidopyrimidine nucleoside triphosphate <=> 2,5-Diaminopyrimidine nucleoside triphosphate. Reaction R05046 (folE), as in step 2 of module M00126.
Step 3: 2,5-Diaminopyrimidine nucleoside triphosphate <=> 2,5-Diamino-6-(5'-triphosphoryl-3',4'-trihydroxy-2'-oxopentyl)-amino-4-oxopyrimidine. Reaction R05048 (folE), as in step 3 of module M00126.
Step 4: 2,5-Diamino-6-(5'-triphosphoryl-3',4'-trihydroxy-2'-oxopentyl)-amino-4-oxopyrimidine <=> 7,8-Dihydroneopterin 3'-triphosphate. Reaction R04639 (folE), as in step 4 of module M00126.
Step 5: 7,8-Dihydroneopterin 3'-triphosphate <=> 6-Carboxy-5,6,7,8-tetrahydropterin. 7,8-Dihydroneopterin 3'-triphosphate + H2O <=> 6-Carboxy-5,6,7,8-tetrahydropterin + Acetaldehyde + Triphosphate (R09959, EC 4.1.2.50). Catalysed by 6-pyruvoyltetrahydropterin/6-carboxytetrahydropterin synthase: ygcM (Dda3937_00205).
Step 6: 6-Carboxy-5,6,7,8-tetrahydropterin <=> 7-Carboxy-7-carbaguanine. 6-Carboxy-5,6,7,8-tetrahydropterin <=> 7-Carboxy-7-carbaguanine + Ammonia (R10002, EC 4.3.99.3). Catalysed by 7-carboxy-7-deazaguanine synthase: ygcF (Dda3937_00204).
Step 7: 7-Carboxy-7-carbaguanine <=> 7-Cyano-7-carbaguanine. 2 ATP + Ammonia + 7-Carboxy-7-carbaguanine <=> 2 AMP + 2 Diphosphate + 7-Cyano-7-carbaguanine (R09978, EC 6.3.4.20). Catalysed by 7-cyano-7-deazaguanine synthase: queC (Dda3937_03314).
Step 8: 7-Cyano-7-carbaguanine <=> 7-Aminomethyl-7-carbaguanine. 7-Aminomethyl-7-carbaguanine + 2 NADP+ <=> 7-Cyano-7-carbaguanine + 2 NADPH + 2 H+ (R07605, EC 1.7.1.13). Catalysed by 7-cyano-7-deazaguanine reductase: queF (Dda3937_01462).

[Shikimate pathway, phosphoenolpyruvate + erythrose-4P => chorismate (module M00022, complete in this genome)]
Step 1: Phosphoenolpyruvate + D-Erythrose 4-phosphate <=> 2-Dehydro-3-deoxy-D-arabino-heptonate 7-phosphate. Phosphoenolpyruvate + D-Erythrose 4-phosphate + H2O <=> 2-Dehydro-3-deoxy-D-arabino-heptonate 7-phosphate + Orthophosphate (R01826, EC 2.5.1.54). Catalysed by 3-deoxy-7-phosphoheptulonate synthase: aroF (Dda3937_01566), aroH (Dda3937_03522), aroG (Dda3937_03987).
Step 2: 2-Dehydro-3-deoxy-D-arabino-heptonate 7-phosphate <=> 3-Dehydroquinate. 2-Dehydro-3-deoxy-D-arabino-heptonate 7-phosphate <=> 3-Dehydroquinate + Orthophosphate (R03083, EC 4.2.3.4). Catalysed by 3-dehydroquinate synthase: aroB (Dda3937_04183).
Step 3: 3-Dehydroquinate <=> 3-Dehydroshikimate. 3-Dehydroquinate <=> 3-Dehydroshikimate + H2O (R03084, EC 4.2.1.10). Catalysed by 3-dehydroquinate dehydratase II: aroQ (Dda3937_04029).
Step 4: 3-Dehydroshikimate <=> Shikimate. Shikimate + NADP+ <=> 3-Dehydroshikimate + NADPH + H+ (R02413, EC 1.1.1.25). Catalysed by shikimate dehydrogenase: aroE (Dda3937_01528).
Step 5: Shikimate <=> Shikimate 3-phosphate. ATP + Shikimate <=> ADP + Shikimate 3-phosphate (R02412, EC 2.7.1.71). Catalysed by shikimate kinase: aroL (Dda3937_01932), aroK (Dda3937_04182).
Step 6: Shikimate 3-phosphate <=> 5-O-(1-Carboxyvinyl)-3-phosphoshikimate. Phosphoenolpyruvate + Shikimate 3-phosphate <=> Orthophosphate + 5-O-(1-Carboxyvinyl)-3-phosphoshikimate (R03460, EC 2.5.1.19). Catalysed by 3-phosphoshikimate 1-carboxyvinyltransferase: aroA (Dda3937_04065).
Step 7: 5-O-(1-Carboxyvinyl)-3-phosphoshikimate <=> Chorismate. 5-O-(1-Carboxyvinyl)-3-phosphoshikimate <=> Chorismate + Orthophosphate (R01714, EC 4.2.3.5). Catalysed by chorismate synthase: aroC (Dda3937_00493).

[UDP-MurNAc biosynthesis, Fru-6P => UDP-MurNAc (module M00995, complete in this genome)]
Step 1: D-Fructose 6-phosphate <=> D-Glucosamine 6-phosphate. L-Glutamine + D-Fructose 6-phosphate <=> L-Glutamate + D-Glucosamine 6-phosphate (R00768, EC 2.6.1.16). Catalysed by glutamine---fructose-6-phosphate transaminase (isomerizing): glmS (Dda3937_00141).
Step 2: D-Glucosamine 6-phosphate <=> alpha-D-Glucosamine 1-phosphate. alpha-D-Glucosamine 1-phosphate <=> D-Glucosamine 6-phosphate (R02060, EC 5.4.2.10). Catalysed by phosphoglucosamine mutase: glmM (Dda3937_02345).
Step 3: alpha-D-Glucosamine 1-phosphate <=> N-Acetyl-alpha-D-glucosamine 1-phosphate. Acetyl-CoA + alpha-D-Glucosamine 1-phosphate <=> CoA + N-Acetyl-alpha-D-glucosamine 1-phosphate (R05332, EC 2.3.1.157). Catalysed by bifunctional UDP-N-acetylglucosamine pyrophosphorylase / glucosamine-1-phosphate N-acetyltransferase: glmU (Dda3937_00142).
Step 4: N-Acetyl-alpha-D-glucosamine 1-phosphate <=> UDP-N-acetyl-alpha-D-glucosamine. UTP + N-Acetyl-alpha-D-glucosamine 1-phosphate <=> Diphosphate + UDP-N-acetyl-alpha-D-glucosamine (R00416, EC 2.7.7.23). Catalysed by bifunctional UDP-N-acetylglucosamine pyrophosphorylase / glucosamine-1-phosphate N-acetyltransferase: glmU.
Step 5: UDP-N-acetyl-alpha-D-glucosamine <=> UDP-N-acetyl-3-(1-carboxyvinyl)-D-glucosamine. Phosphoenolpyruvate + UDP-N-acetyl-alpha-D-glucosamine <=> UDP-N-acetyl-3-(1-carboxyvinyl)-D-glucosamine + Orthophosphate (R00660, EC 2.5.1.7). Catalysed by UDP-N-acetylglucosamine 1-carboxyvinyltransferase: murA (Dda3937_00695).
Step 6: UDP-N-acetyl-3-(1-carboxyvinyl)-D-glucosamine <=> UDP-N-acetylmuramate. UDP-N-acetylmuramate + NAD+ <=> UDP-N-acetyl-3-(1-carboxyvinyl)-D-glucosamine + NADH + H+ (R03191, EC 1.3.1.98). Catalysed by UDP-N-acetylmuramate dehydrogenase: murB (Dda3937_04216). Alternatively: UDP-N-acetylmuramate + NADP+ <=> UDP-N-acetyl-3-(1-carboxyvinyl)-D-glucosamine + NADPH + H+ (R03192, EC 1.3.1.98). Catalysed by UDP-N-acetylmuramate dehydrogenase: murB.

[Tryptophan biosynthesis, chorismate => tryptophan (module M00023, complete in this genome)]
Step 1: Chorismate <=> Anthranilate. Chorismate + Ammonia <=> Anthranilate + Pyruvate + H2O (R00985, EC 4.1.3.27). Catalysed by anthranilate synthase component I: trpE (Dda3937_00577); anthranilate synthase component II: trpG (Dda3937_00576). Alternatively: Chorismate + L-Glutamine <=> Anthranilate + Pyruvate + L-Glutamate (R00986, EC 4.1.3.27). Catalysed by anthranilate synthase component I: trpE; anthranilate synthase component II: trpG.
Step 2: Anthranilate <=> N-(5-Phospho-D-ribosyl)anthranilate. N-(5-Phospho-D-ribosyl)anthranilate + Diphosphate <=> Anthranilate + 5-Phospho-alpha-D-ribose 1-diphosphate (R01073, EC 2.4.2.18). Catalysed by anthranilate phosphoribosyltransferase: trpD (Dda3937_00575).
Step 3: N-(5-Phospho-D-ribosyl)anthranilate <=> 1-(2-Carboxyphenylamino)-1-deoxy-D-ribulose 5-phosphate (R03509, EC 5.3.1.24). Catalysed by indole-3-glycerol phosphate synthase / phosphoribosylanthranilate isomerase: trpC (Dda3937_00574).
Step 4: 1-(2-Carboxyphenylamino)-1-deoxy-D-ribulose 5-phosphate <=> Indoleglycerol phosphate. 1-(2-Carboxyphenylamino)-1-deoxy-D-ribulose 5-phosphate <=> Indoleglycerol phosphate + CO2 + H2O (R03508, EC 4.1.1.48). Catalysed by indole-3-glycerol phosphate synthase / phosphoribosylanthranilate isomerase: trpC.
Step 5: Indoleglycerol phosphate <=> L-Tryptophan. L-Serine + Indoleglycerol phosphate <=> L-Tryptophan + D-Glyceraldehyde 3-phosphate + H2O (R02722, EC 4.2.1.20). Catalysed by tryptophan synthase alpha chain: trpA (Dda3937_00572); tryptophan synthase beta chain: trpB (Dda3937_00573).

[De novo pyrimidine biosynthesis, glutamine (+ PRPP) => UMP (module M00051, complete in this genome)]
Step 1: L-Glutamine <=> Carbamoyl phosphate. 2 ATP + L-Glutamine + HCO3- + H2O <=> 2 ADP + Orthophosphate + L-Glutamate + Carbamoyl phosphate (R00575, EC 6.3.5.5). Catalysed by carbamoyl-phosphate synthase large subunit: carB (Dda3937_01389); carbamoyl-phosphate synthase small subunit: carA (Dda3937_01390).
Step 2: Carbamoyl phosphate <=> N-Carbamoyl-L-aspartate. Carbamoyl phosphate + L-Aspartate <=> Orthophosphate + N-Carbamoyl-L-aspartate (R01397, EC 2.1.3.2). Catalysed by aspartate carbamoyltransferase catalytic subunit: pyrB (Dda3937_01284); aspartate carbamoyltransferase regulatory subunit: pyrI (Dda3937_01283).
Step 3: N-Carbamoyl-L-aspartate <=> (S)-Dihydroorotate. (S)-Dihydroorotate + H2O <=> N-Carbamoyl-L-aspartate (R01993, EC 3.5.2.3). Catalysed by dihydroorotase: pyrC (Dda3937_03554).
Step 4: (S)-Dihydroorotate <=> Orotate. (S)-Dihydroorotate + Quinone <=> Orotate + Hydroquinone (R01868, EC 1.3.5.2). Catalysed by dihydroorotate dehydrogenase: pyrD (Dda3937_03514).
Step 5: Orotate + 5-Phospho-alpha-D-ribose 1-diphosphate <=> Orotidine 5'-phosphate. Orotidine 5'-phosphate + Diphosphate <=> Orotate + 5-Phospho-alpha-D-ribose 1-diphosphate (R01870, EC 2.4.2.10). Catalysed by orotate phosphoribosyltransferase: Dda3937_02624, pyrE (Dda3937_03258).
Step 6: Orotidine 5'-phosphate <=> UMP. Orotidine 5'-phosphate <=> UMP + CO2 (R00965, EC 4.1.1.23). Catalysed by orotidine-5'-phosphate decarboxylase: pyrF (Dda3937_04038).

[Glyoxylate cycle (module M00012, complete in this genome)]
Step 1: Acetyl-CoA + Oxaloacetate <=> Citrate. Reaction R00351 (gltA), as in step 1 of module M00009.
Step 2: Citrate <=> cis-Aconitate. Reaction R01325 (acnA, acnB), as in step 2 of module M00009.
Step 3: cis-Aconitate <=> Isocitrate. Reaction R01900 (acnA, acnB), as in step 2 of module M00009.
Step 4: Isocitrate <=> Glyoxylate. Isocitrate <=> Succinate + Glyoxylate (R00479, EC 4.1.3.1). Catalysed by isocitrate/methylisocitrate lyase: aceA (Dda3937_02128).
Step 5: Acetyl-CoA + Glyoxylate <=> (S)-Malate. (S)-Malate + CoA <=> Acetyl-CoA + H2O + Glyoxylate (R00472, EC 2.3.3.9). Catalysed by malate synthase: aceB (Dda3937_02127).
Step 6: (S)-Malate <=> Oxaloacetate. Reaction R00342 (mdh), as in step 10 of module M00009.

[Und-P-alpha-L-Ara4N biosynthesis, UDP-Glc => UDP-L-Ara4FN => Und-P-alpha-L-Ara4N (module M00761, complete in this genome)]
Step 1: UDP-glucose <=> UDP-glucuronate. UDP-glucose + H2O + 2 NAD+ <=> UDP-glucuronate + 2 NADH + 2 H+ (R00286, EC 1.1.1.22). Catalysed by UDPglucose 6-dehydrogenase: ugd (Dda3937_03269).
Step 2: UDP-glucuronate <=> UDP-L-Ara4O. UDP-glucuronate + NAD+ <=> UDP-L-Ara4O + CO2 + NADH + H+ (R07658, EC 1.1.1.305). Catalysed by UDP-4-amino-4-deoxy-L-arabinose formyltransferase / UDP-glucuronic acid dehydrogenase (UDP-4-keto-hexauronic acid decarboxylating): yfbG (Dda3937_01078).
Step 3: UDP-L-Ara4O <=> UDP-L-Ara4N. UDP-L-Ara4O + L-Glutamate <=> UDP-L-Ara4N + 2-Oxoglutarate (R07659, EC 2.6.1.87). Catalysed by UDP-4-amino-4-deoxy-L-arabinose-oxoglutarate aminotransferase: arnB (Dda3937_01080).
Step 4: UDP-L-Ara4N <=> UDP-L-Ara4FN. 10-Formyltetrahydrofolate + UDP-L-Ara4N <=> Tetrahydrofolate + UDP-L-Ara4FN (R07660, EC 2.1.2.13). Catalysed by UDP-4-amino-4-deoxy-L-arabinose formyltransferase / UDP-glucuronic acid dehydrogenase (UDP-4-keto-hexauronic acid decarboxylating): yfbG.
Step 5: UDP-L-Ara4FN <=> Undecaprenyl phosphate alpha-L-Ara4FN. UDP-L-Ara4FN + di-trans,poly-cis-Undecaprenyl phosphate <=> Undecaprenyl phosphate alpha-L-Ara4FN + UDP (R07661, EC 2.4.2.53). Catalysed by undecaprenyl-phosphate 4-deoxy-4-formamido-L-arabinose transferase: arnC (Dda3937_01079).
Step 6: Undecaprenyl phosphate alpha-L-Ara4FN <=> Undecaprenyl phosphate alpha-L-Ara4N. Undecaprenyl phosphate alpha-L-Ara4FN + H2O <=> Undecaprenyl phosphate alpha-L-Ara4N + Formate (R07662, EC 3.5.1.-). Catalysed by undecaprenyl phosphate-alpha-L-ara4FN deformylase: yfbH (Dda3937_01077).

[Pyrimidine deoxyribonucleotide biosynthesis, UDP => dTTP (module M00938, complete in this genome)]
Step 1: UDP <=> dUDP. Reaction R02018 (nrdE, nrdA, nrdF, nrdB), as in step 7 of module M00053.
Step 2: dUDP <=> dUTP. Reaction R02331 (ndk), as in step 8 of module M00053.
Step 3: dUTP <=> dUMP. dUTP + H2O <=> dUMP + Diphosphate (R02100, EC 3.6.1.23). Catalysed by dUTP diphosphatase: dut (Dda3937_03260).
Step 4: dUMP <=> dTMP. dUMP + 5,10-Methylenetetrahydrofolate <=> Dihydrofolate + dTMP (R02101, EC 2.1.1.45). Catalysed by thymidylate synthase: thyA (Dda3937_00851).
Step 5: dTMP <=> dTDP. ATP + dTMP <=> ADP + dTDP (R02094, EC 2.7.4.9). Catalysed by dTMP kinase: tmk (Dda3937_02249).
Step 6: dTDP <=> dTTP. ATP + dTDP <=> ADP + dTTP (R02093, EC 2.7.4.6). Catalysed by nucleoside-diphosphate kinase: ndk.

[Ornithine biosynthesis, glutamate => ornithine (module M00028, complete in this genome)]
Step 1: L-Glutamate <=> N-Acetyl-L-glutamate. Acetyl-CoA + L-Glutamate <=> CoA + N-Acetyl-L-glutamate (R00259, EC 2.3.1.1). Catalysed by amino-acid N-acetyltransferase: argA (Dda3937_00857).
Step 2: N-Acetyl-L-glutamate <=> N-Acetyl-L-glutamate 5-phosphate. ATP + N-Acetyl-L-glutamate <=> ADP + N-Acetyl-L-glutamate 5-phosphate (R02649, EC 2.7.2.8). Catalysed by acetylglutamate kinase: argB (Dda3937_02060).
Step 3: N-Acetyl-L-glutamate 5-phosphate <=> N-Acetyl-L-glutamate 5-semialdehyde. N-Acetyl-L-glutamate 5-semialdehyde + Orthophosphate + NADP+ <=> N-Acetyl-L-glutamate 5-phosphate + NADPH + H+ (R03443, EC 1.2.1.38). Catalysed by N-acetyl-gamma-glutamyl-phosphate reductase: argC (Dda3937_02059).
Step 4: N-Acetyl-L-glutamate 5-semialdehyde <=> N-Acetylornithine. N-Acetylornithine + 2-Oxoglutarate <=> N-Acetyl-L-glutamate 5-semialdehyde + L-Glutamate (R02283, EC 2.6.1.11). Catalysed by acetylornithine/N-succinyldiaminopimelate aminotransferase: argD.
Step 5: N-Acetylornithine <=> L-Ornithine. N-Acetylornithine + H2O <=> Acetate + L-Ornithine (R00669, EC 3.5.1.16). Catalysed by acetylornithine deacetylase: argE (Dda3937_02058), Dda3937_03188.

[Guanine ribonucleotide biosynthesis, IMP => GDP,GTP (module M00050, complete in this genome)]
Step 1: IMP <=> Xanthosine 5'-phosphate. IMP + NAD+ + H2O <=> Xanthosine 5'-phosphate + NADH + H+ (R01130, EC 1.1.1.205). Catalysed by IMP dehydrogenase: guaB (Dda3937_00004).
Step 2: Xanthosine 5'-phosphate <=> GMP. ATP + Xanthosine 5'-phosphate + Ammonia <=> AMP + Diphosphate + GMP (R01230, EC 6.3.5.2). Catalysed by GMP synthase (glutamine-hydrolysing): guaA (Dda3937_00005), Dda3937_01827, Dda3937_03588. Alternatively: ATP + Xanthosine 5'-phosphate + L-Glutamine + H2O <=> AMP + Diphosphate + GMP + L-Glutamate (R01231, EC 6.3.5.2). Catalysed by GMP synthase (glutamine-hydrolysing): guaA, Dda3937_01827, Dda3937_03588.
Step 3: GMP <=> GDP. ATP + GMP <=> ADP + GDP (R00332, EC 2.7.4.8). Catalysed by guanylate kinase: gmk (Dda3937_01129).
Step 4: GDP <=> GTP. ATP + GDP <=> ADP + GTP (R00330, EC 2.7.4.6). Catalysed by nucleoside-diphosphate kinase: ndk.

[Pyrimidine ribonucleotide biosynthesis, UMP => UDP/UTP,CDP/CTP (module M00052, complete in this genome)]
Step 1: UMP <=> UDP. ATP + UMP <=> ADP + UDP (R00158, EC 2.7.4.22). Catalysed by uridylate kinase: pyrH (Dda3937_00881).
Step 2: UDP <=> UTP. ATP + UDP <=> ADP + UTP (R00156, EC 2.7.4.6). Catalysed by nucleoside-diphosphate kinase: ndk.
Step 3: UTP <=> CTP. ATP + UTP + Ammonia <=> ADP + Orthophosphate + CTP (R00571, EC 6.3.4.2). Catalysed by CTP synthase: pyrG (Dda3937_00197). Alternatively: ATP + UTP + L-Glutamine + H2O <=> ADP + Orthophosphate + CTP + L-Glutamate (R00573, EC 6.3.4.2). Catalysed by CTP synthase: pyrG.
Step 4: CTP <=> CDP. ATP + CDP <=> ADP + CTP (R00570, EC 2.7.4.6). Catalysed by nucleoside-diphosphate kinase: ndk.

[Glucuronate degradation, glucuronate => pyruvate + glyceraldehyde-3P (module M00061, complete in this genome)]
Step 1: D-Glucuronate <=> D-Fructuronate (R01482, EC 5.3.1.12). Catalysed by glucuronate isomerase: uxaC (Dda3937_02739).
Step 2: D-Fructuronate <=> D-Mannonate. D-Mannonate + NAD+ <=> D-Fructuronate + NADH + H+ (R02454, EC 1.1.1.57). Catalysed by fructuronate reductase: yeiQ (Dda3937_01171), ydfI (Dda3937_01658).
Step 3: D-Mannonate <=> 2-Dehydro-3-deoxy-D-gluconate. D-Mannonate <=> 2-Dehydro-3-deoxy-D-gluconate + H2O (R05606, EC 4.2.1.8). Catalysed by mannonate dehydratase: uxuA (Dda3937_02522); mannonate dehydratase: rspA (Dda3937_01654).
Step 4: 2-Dehydro-3-deoxy-D-gluconate <=> 2-Dehydro-3-deoxy-6-phospho-D-gluconate. ATP + 2-Dehydro-3-deoxy-D-gluconate <=> ADP + 2-Dehydro-3-deoxy-6-phospho-D-gluconate (R01541, EC 2.7.1.45). Catalysed by 2-dehydro-3-deoxygluconokinase: kdgK (Dda3937_02001).
Step 5: 2-Dehydro-3-deoxy-6-phospho-D-gluconate <=> Pyruvate + D-Glyceraldehyde 3-phosphate. 2-Dehydro-3-deoxy-6-phospho-D-gluconate <=> D-Glyceraldehyde 3-phosphate + Pyruvate (R05605, EC 4.1.2.14). Catalysed by 2-dehydro-3-deoxyphosphogluconate aldolase / (4S)-4-hydroxy-2-oxoglutarate aldolase: kdgA (Dda3937_03573).

[ADP-LDmanHep biosynthesis, sedoheptulose-7P => ADP-LDmanHep (module M00064, complete in this genome)]
Step 1: Sedoheptulose 7-phosphate <=> D-glycero-beta-D-manno-Heptose 7-phosphate (R05645, EC 5.3.1.28). Catalysed by D-sedoheptulose 7-phosphate isomerase: lpcA (Dda3937_00927).
Step 2: D-glycero-beta-D-manno-Heptose 7-phosphate <=> D-glycero-beta-D-manno-Heptose 1,7-bisphosphate. ATP + D-glycero-beta-D-manno-Heptose 7-phosphate <=> ADP + D-glycero-beta-D-manno-Heptose 1,7-bisphosphate (R05646, EC 2.7.1.167). Catalysed by D-beta-D-heptose 7-phosphate kinase / D-beta-D-heptose 1-phosphate adenosyltransferase: rfaE (Dda3937_00178).
Step 3: D-glycero-beta-D-manno-Heptose 1,7-bisphosphate <=> D-glycero-beta-D-manno-Heptose 1-phosphate. D-glycero-beta-D-manno-Heptose 1,7-bisphosphate + H2O <=> D-glycero-beta-D-manno-Heptose 1-phosphate + Orthophosphate (R05647, EC 3.1.3.82). Catalysed by D-glycero-D-manno-heptose 1,7-bisphosphate phosphatase: gmhB (Dda3937_04390).
Step 4: D-glycero-beta-D-manno-Heptose 1-phosphate <=> ADP-D-glycero-beta-D-manno-heptose. ATP + D-glycero-beta-D-manno-Heptose 1-phosphate <=> Diphosphate + ADP-D-glycero-beta-D-manno-heptose (R05644, EC 2.7.7.70). Catalysed by D-beta-D-heptose 7-phosphate kinase / D-beta-D-heptose 1-phosphate adenosyltransferase: rfaE.
Step 5: ADP-D-glycero-beta-D-manno-heptose <=> ADP-L-glycero-beta-D-manno-heptose (R05176, EC 5.1.3.20). Catalysed by ADP-L-glycero-D-manno-heptose 6-epimerase: rfaD (Dda3937_02041).

[Histidine degradation, histidine => N-formiminoglutamate => glutamate (module M00045, complete in this genome)]
Step 1: L-Histidine <=> Urocanate. L-Histidine <=> Urocanate + Ammonia (R01168, EC 4.3.1.3). Catalysed by histidine ammonia-lyase: hutH (Dda3937_01661), Dda3937_01667.
Step 2: Urocanate <=> 4-Imidazolone-5-propanoate. 4-Imidazolone-5-propanoate <=> Urocanate + H2O (R02914, EC 4.2.1.49). Catalysed by urocanate hydratase: hutU (Dda3937_01660).
Step 3: 4-Imidazolone-5-propanoate <=> N-Formimino-L-glutamate. 4-Imidazolone-5-propanoate + H2O <=> N-Formimino-L-glutamate (R02288, EC 3.5.2.7). Catalysed by imidazolonepropionase: Dda3937_01674.
Step 4: N-Formimino-L-glutamate <=> N-Formyl-L-glutamate. N-Formimino-L-glutamate + H2O <=> N-Formyl-L-glutamate + Ammonia (R02286, EC 3.5.3.13). Catalysed by formimidoylglutamate deiminase: Dda3937_01673.
Step 5: N-Formyl-L-glutamate <=> L-Glutamate. N-Formyl-L-glutamate + H2O <=> Formate + L-Glutamate (R00525, EC 3.5.1.68). Catalysed by N-formylglutamate deformylase: Dda3937_01675.
